Methane metabolism in Homo sapiens
Subsystem of Path2Models BMID000000140905, a genome-scale metabolic model of Homo sapiens. It holds 23 reactions and 72 genes.
The model assigns no subsystems; reactions are grouped by the KEGG pathway of their KEGG reaction, so a group may be only a fragment of its pathway. Arrows are two-way because the pipeline did not curate directions.

- D-fructofuranose 1,6-bisphosphate(4-) ⇌ D-glyceraldehyde 3-phosphate + glycerone phosphate in the intracellular. D-fructose-1,6-bisphosphate D-glyceraldehyde-3-phosphate-lyase (glycerone-phosphate-forming) (EC 4.1.2.13), encoded by ALDOA or ALDOB or ALDOC or MetaCyc_HS03200_MONOMER or MetaCyc_HS07647_MONOMER or MetaCyc_HS06234_MONOMER.
- H(+) + ADP + glycerone phosphate ⇌ ATP + glycerone in the intracellular. ATP:glycerone phosphotransferase (EC 2.7.1.29), encoded by TKFC or MetaCyc_G66_33957_MONOMER or MetaCyc_HS07615_MONOMER.
- H(+) + D-fructofuranose 1,6-bisphosphate(4-) + ADP ⇌ ATP + beta-D-fructofuranose 6-phosphate(2-) in the intracellular. ATP:D-fructose-6-phosphate 1-phosphotransferase (EC 2.7.1.11), encoded by PFKL or PFKM or PFKP or FBP1 or FBP2 or MetaCyc_HS06881_MONOMER or MetaCyc_HS07832_MONOMER or MetaCyc_HS00894_MONOMER.
- H2O + D-fructofuranose 1,6-bisphosphate(4-) ⇌ beta-D-fructofuranose 6-phosphate(2-) + phosphate in the intracellular. D-Fructose-1,6-bisphosphate 1-phosphohydrolase (EC 3.1.3.11), encoded by FBP1 or FBP2 or PFKL or PFKM or PFKP or MetaCyc_HS09189_MONOMER or MetaCyc_HS05462_MONOMER.
- diphosphate(3-) + AMP + acetyl-CoA(4-) ⇌ CoA + acetate + ATP in the intracellular. Acetate:CoA ligase (AMP-forming) (EC 6.2.1.1), encoded by ACSS2 or ACSS1 or MetaCyc_HS05484_MONOMER or MetaCyc_HS08018_MONOMER or MetaCyc_HS03366_MONOMER.
- H(+) + NADH(2-) + oxaloacetate ⇌ NAD(+) + (S)-malate in the intracellular. (S)-malate:NAD+ oxidoreductase (EC 1.1.1.299, 1.1.1.37, 1.1.1.38), encoded by MDH1 or MDH2 or MetaCyc_HS07366_MONOMER.
- H(+) + NADH(2-) + 3-phospho-hydroxypyruvate ⇌ 3-phospho-D-glycerate + NAD(+) in the intracellular. 3-Phospho-D-glycerate:NAD+ 2-oxidoreductase (EC 1.1.1.95), encoded by PHGDH or MetaCyc_HS11958_MONOMER or MetaCyc_HS01776_MONOMER.
- 3-phospho-D-glycerate ⇌ 2-phospho-D-glycerate in the intracellular. 2-Phospho-D-glycerate 2,3-phosphomutase (EC 5.4.2.1, 5.4.2.4), encoded by PGAM4 or PGAM1 or PGAM2 or BPGM or MetaCyc_HS10491_MONOMER or MetaCyc_HS09121_MONOMER or MetaCyc_HS10286_MONOMER.
- H2O + phosphoenolpyruvate ⇌ 2-phospho-D-glycerate in the intracellular. 2-phospho-D-glycerate hydro-lyase (phosphoenolpyruvate-forming) (EC 4.2.1.11), encoded by ENO1 or ENO2 or ENO3 or MetaCyc_HS10646_MONOMER or MetaCyc_ENSG00000074800_MONOMER or MetaCyc_HS03444_MONOMER or MetaCyc_ENSG00000108515_MONOMER.
- H(+) + 2-phospho-D-glycerate + ADP ⇌ D-glycerate + ATP in the intracellular. ATP:(R)-glycerate 2-phosphotransferase (EC 2.7.1.165, 2.7.1.31), encoded by MetaCyc_HS15649_MONOMER.
- H(+) + NADH(2-) + 3-hydroxypyruvate ⇌ D-glycerate + NAD(+) in the intracellular. D-Glycerate:NAD+ 2-oxidoreductase (EC 1.1.1.26, 1.1.1.29, 1.1.1.79, 1.1.1.81), encoded by GRHPR.
- H(+) + NADH(2-) + formaldehyde ⇌ methanol + NAD(+) in the intracellular. methanol:NAD+ oxidoreductase (EC 1.1.1.244), encoded by CAT or PRDX6.
- hydrogen peroxide + formaldehyde ⇌ methanol + dioxygen in the intracellular. Methanol:oxygen oxidereductase (EC 1.1.3.13), encoded by CAT or PRDX6.
- 2 H(+) + 2 ferrocytochrome c + formaldehyde ⇌ methanol + 2 ferricytochrome c in the intracellular. methanol:ferricytochrome-c oxidoreductase (EC 1.1.2.7), encoded by CAT or PRDX6.
- 2-oxoglutarate + O-phospho-L-serine ⇌ 3-phospho-hydroxypyruvate + L-glutamate in the intracellular. 3-Phosphoserine:2-oxoglutarate aminotransferase (EC 2.6.1.52), encoded by PSAT1 or MetaCyc_HS05946_MONOMER.
- H2O + O-phospho-L-serine ⇌ L-serine + phosphate in the intracellular. O-phospho-L-serine phosphohydrolase (EC 3.1.3.2, 3.1.3.26, 3.1.3.3, 3.1.3.8), encoded by PSPH or MetaCyc_HS00060_MONOMER or MetaCyc_HS07370_MONOMER.
- L-serine + glyoxylate ⇌ glycine + 3-hydroxypyruvate in the intracellular. L-Serine:glyoxylate aminotransferase (EC 2.6.1.45), encoded by AGXT.
- (6R)-5,10-methylenetetrahydrofolate + H2O + glycine ⇌ L-serine + (6S)-5,6,7,8-tetrahydrofolate in the intracellular. 5,10-Methylenetetrahydrofolate:glycine hydroxymethyltransferase (EC 2.1.2.1), encoded by SHMT1 or SHMT2 or AMT or MetaCyc_HS11114_MONOMER or MetaCyc_HS01069_MONOMER or MetaCyc_HS00049_MONOMER.
- H(+) + oxaloacetate + phosphate ⇌ CO(2) + H2O + phosphoenolpyruvate in the intracellular. phosphate:oxaloacetate carboxy-lyase (adding phosphate;phosphoenolpyruvate-forming) (EC 4.1.1.31), encoded by PCK1 or PCK2.
- H(+) + CO(2) + reduced ferredoxin + acetyl-CoA(4-) ⇌ CoA + oxidized ferredoxin + pyruvate in the intracellular. pyruvate:ferredoxin 2-oxidoreductase (CoA-acetylating) (EC 1.2.7.-, 1.2.7.1), encoded by DLAT or DLD or PDHA1 or PDHA2 or PDHB or PDHX.
- H2O + pyruvate + ATP ⇌ 2 H(+) + AMP + phosphoenolpyruvate + phosphate in the intracellular. ATP:pyruvate,water phosphotransferase (EC 2.7.9.2), encoded by PKLR or PKM.
- H2O + S-formylglutathionate(1-) ⇌ H(+) + formate + glutathione in the intracellular. S-Formylglutathione hydrolase (EC 3.1.2.12), encoded by MetaCyc_HS06649_MONOMER or MetaCyc_G66_33951_MONOMER.
- formaldehyde + glutathione ⇌ S-(hydroxymethyl)glutathione(1-) in the intracellular. S-(hydroxymethyl)glutathione synthase (EC 4.4.1.22), no gene assigned.

Genes: ALDOA, ALDOB, ALDOC, MetaCyc_HS03200_MONOMER, MetaCyc_HS07647_MONOMER, MetaCyc_HS06234_MONOMER, ENO1, ENO2, ENO3, MetaCyc_HS10646_MONOMER, MetaCyc_ENSG00000074800_MONOMER, MetaCyc_HS03444_MONOMER, MetaCyc_ENSG00000108515_MONOMER, PGAM4, PGAM1, PGAM2, BPGM, MetaCyc_HS10491_MONOMER, MetaCyc_HS09121_MONOMER, MetaCyc_HS10286_MONOMER, PFKL, PFKM, PFKP, FBP1, FBP2, MetaCyc_HS06881_MONOMER, MetaCyc_HS07832_MONOMER, MetaCyc_HS00894_MONOMER, MetaCyc_HS09189_MONOMER, MetaCyc_HS05462_MONOMER, ACSS2, ACSS1, MetaCyc_HS05484_MONOMER, MetaCyc_HS08018_MONOMER, MetaCyc_HS03366_MONOMER, MDH1, MDH2, MetaCyc_HS07366_MONOMER, AGXT, PHGDH, MetaCyc_HS11958_MONOMER, MetaCyc_HS01776_MONOMER, PSAT1, MetaCyc_HS05946_MONOMER, PSPH, MetaCyc_HS00060_MONOMER, MetaCyc_HS07370_MONOMER, SHMT1, SHMT2, AMT, MetaCyc_HS11114_MONOMER, MetaCyc_HS01069_MONOMER, MetaCyc_HS00049_MONOMER, GRHPR, TKFC, MetaCyc_G66_33957_MONOMER, MetaCyc_HS07615_MONOMER, CAT, PRDX6, DLAT, DLD, PDHA1, PDHA2, PDHB, PDHX, PCK1, PCK2, PKLR, PKM, MetaCyc_HS15649_MONOMER, MetaCyc_HS06649_MONOMER, MetaCyc_G66_33951_MONOMER